# Benzoate degradation - Shewanella baltica OS155
KEGG pathway sbl00362
Organism: Shewanella baltica OS155 (Prokaryotes > Bacteria > other Gammaproteobacteria > Shewanella)
The steps and any description are KEGG's general ones. This genome's genes are matched to them by orthology.
Class: Metabolism > Xenobiotics biodegradation and metabolism

Reactions:
- Cyclohexane-1-carboxylate => trans-4-Hydroxycyclohexanecarboxylate. Cyclohexane-1-carboxylate + 2 Reduced ferredoxin + Oxygen + 2 H+ <=> trans-4-Hydroxycyclohexanecarboxylate + 2 Oxidized ferredoxin + H2O (R13327, EC 1.14.15.40). Catalysed by ferredoxin, 2Fe-2S: Sbal_2392.
- 3-Oxoadipyl-CoA => Succinyl-CoA + Acetyl-CoA. Succinyl-CoA + Acetyl-CoA <=> CoA + 3-Oxoadipyl-CoA (R00829, EC 2.3.1.16). Catalysed by acetyl-CoA acyltransferase: Sbal_0020, Sbal_2761.
- 2-Carboxy-2,5-dihydro-5-oxofuran-2-acetate <=> 2-Oxo-2,3-dihydrofuran-5-acetate. 2-Carboxy-2,5-dihydro-5-oxofuran-2-acetate <=> 2-Oxo-2,3-dihydrofuran-5-acetate + CO2 (R03470, EC 4.1.1.44). Catalysed by 4-carboxymuconolactone decarboxylase: Sbal_3703, Sbal_4266.
- 3-Hydroxypimeloyl-CoA => 3-Oxopimeloyl-CoA. 3-Hydroxypimeloyl-CoA + NAD+ <=> 3-Oxopimeloyl-CoA + NADH + H+ (R05305, EC 1.1.1.35). Catalysed by 3-hydroxyacyl-CoA dehydrogenase / enoyl-CoA hydratase / 3-hydroxybutyryl-CoA epimerase: Sbal_2760; 3-hydroxyacyl-CoA dehydrogenase / enoyl-CoA hydratase / 3-hydroxybutyryl-CoA epimerase / enoyl-CoA isomerase: Sbal_0021.
- 3-Oxopimeloyl-CoA => Glutaryl-CoA. 3-Oxopimeloyl-CoA + CoA <=> Glutaryl-CoA + Acetyl-CoA (R05586, EC 2.3.1.16). Catalysed by acetyl-CoA acyltransferase: Sbal_0020, Sbal_2761.
- Crotonoyl-CoA => (S)-3-Hydroxybutanoyl-CoA. (S)-3-Hydroxybutanoyl-CoA <=> Crotonoyl-CoA + H2O (R03026, EC 4.2.1.17). Catalysed by 3-hydroxyacyl-CoA dehydrogenase / enoyl-CoA hydratase / 3-hydroxybutyryl-CoA epimerase: Sbal_2760; 3-hydroxyacyl-CoA dehydrogenase / enoyl-CoA hydratase / 3-hydroxybutyryl-CoA epimerase / enoyl-CoA isomerase: Sbal_0021.
- Acetoacetyl-CoA => Acetyl-CoA. 2 Acetyl-CoA <=> CoA + Acetoacetyl-CoA (R00238, EC 2.3.1.16, 2.3.1.9). Catalysed by acetyl-CoA C-acetyltransferase: Sbal_1495; acetyl-CoA acyltransferase: Sbal_0020, Sbal_2761.
- Glutaconyl-1-CoA => Crotonoyl-CoA. Glutaconyl-1-CoA <=> Crotonoyl-CoA + CO2 (R03028, EC 1.3.8.6, 7.2.4.5). Catalysed by carboxybiotin decarboxylase: Sbal_1026.

Compounds on the reference map, across all species:
Pyruvate; Acetyl-CoA; Oxaloacetate; Acetaldehyde; Catechol; Succinyl-CoA; Phenol; 4-Hydroxybenzoate; Benzoate; 2,3-Dihydroxybenzoate; 3,4-Dihydroxybenzoate; Acetoacetyl-CoA; Benzoyl-CoA; Glutaryl-CoA; Hydroquinone; 3-Hydroxybenzoate; 2-Hydroxy-2,4-pentadienoate; 2,5-Dihydroxybenzoate; 2-Hydroxymuconate semialdehyde; 3-Oxoadipate; Crotonoyl-CoA; Pimeloyl-CoA; (S)-3-Hydroxybutanoyl-CoA; 3-Carboxy-cis,cis-muconate; 2-Carboxy-2,5-dihydro-5-oxofuran-2-acetate; Benzene; Resorcinol; 2-Maleylacetate; 3-Oxoadipyl-CoA; Glutaconyl-1-CoA; cis,cis-Muconate; 2-Hydroxymuconate; 4-Methoxybenzoate; Benzene-1,2,4-triol; 4-Hydroxybenzoyl-CoA; gamma-Oxalocrotonate; 2-Oxo-2,3-dihydrofuran-5-acetate; 4-Hydroxy-2-oxopentanoate; 2-Pyrone-4,6-dicarboxylate; 3-Hydroxy-cis,cis-muconate; 4-Oxocyclohexanecarboxylate; cis-1,2-Dihydrobenzene-1,2-diol; 4-Carboxy-4-hydroxy-2-oxoadipate; (1E,3E)-4-Hydroxybuta-1,3-diene-1,2,4-tricarboxylate; trans-4-Hydroxycyclohexanecarboxylate; (1E)-4-Oxobut-1-ene-1,2,4-tricarboxylate; 3-Carboxy-2-hydroxymuconate semialdehyde; 4-Carboxy-2-hydroxymuconate semialdehyde; 3-Carboxy-2,5-dihydro-5-oxofuran-2-acetate; 2-Hydroxy-2-hydropyrone-4,6-dicarboxylate; Parapyruvate; 4-Methylene-2-oxoglutarate; (1R,6S)-1,6-Dihydroxycyclohexa-2,4-diene-1-carboxylate; Cyclohexa-1,5-diene-1-carbonyl-CoA; 2-Aminobenzenesulfonate; 3-Sulfocatechol; 3-Hydroxypimeloyl-CoA; 3-Oxopimeloyl-CoA; 6-Carboxyhex-2-enoyl-CoA; 6-Hydroxycyclohex-1-ene-1-carbonyl-CoA; Cyclohexa-2,5-diene-1-carbonyl-CoA; Cyclohexa-1,4-diene-1-carbonyl-CoA; Cyclohex-1-ene-1-carbonyl-CoA; 2-Hydroxycyclohexane-1-carbonyl-CoA; 2-Oxocyclohexane-1-carbonyl-CoA; 6-Oxocyclohex-1-ene-1-carbonyl-CoA; Cyclohexane-1-carboxylate; Cyclohexane-1-carbonyl-CoA; 5-Carboxy-2-pentenoyl-CoA; (S)-5-Oxo-2,5-dihydrofuran-2-acetate; 3,4-Didehydroadipyl-CoA; 3,4-Didehydroadipyl-CoA semialdehyde; 2,3-Epoxy-2,3-dihydrobenzoyl-CoA; 2,6-Dihydroxybenzoate; cis-4-Hydroxycyclohexane-1-carboxylate; 4-Oxocyclohex-2-ene-1-carboxylate; 4-Oxocyclohex-2,5-dienecarboxylate

Related pathways:
- Glycolysis / Gluconeogenesis; Citrate cycle (TCA cycle); Tyrosine metabolism; Phenylalanine metabolism; Chlorocyclohexane and chlorobenzene degradation; Aminobenzoate degradation; Folate biosynthesis
